One subsystem of HepG2_ecModel_batch_MEM (SysBioChalmers/EnzymeConstrained_humanModels), a genome-scale metabolic model of an organism or community that the file does not name: 6 reactions and 1 gene.
The model file names no subsystems; reactions are grouped by the subsystem or pathway that their identifiers have in BiGG, VMH, KEGG or MetaCyc, so a group may be only a fragment of its pathway.

1. HMR_4191, EC 4.1.1.19
   arginine => agmatine + CO2  (mitochondria)
   Genes: ADC

2. HMR 4783, EC 1.5.99.-
   2 H+ + O2 + trans-4-hydroxy-L-proline => 2 H2O + L-1-pyrroline-3-hydroxy-5-carboxylate  (mitochondria)

3. HMR_6956
   CoA + N1,N12-diacetylspermine => acetyl-CoA + N1-acetylspermine  (cytosol)

4. (reversible)
   acetyl-CoA + N1-acetylspermine => CoA + N1,N12-diacetylspermine  (cytosol)

5. HMR_6957
   CoA + N1,N12-diacetylspermine => acetyl-CoA + N1-acetylspermine  (peroxisome)

6. (reversible)
   acetyl-CoA + N1-acetylspermine => CoA + N1,N12-diacetylspermine  (peroxisome)

Subsystem: Arginine and proline metabolism